ecModel_batch (SysBioChalmers/EnzymeConstrained_humanModels): Inositol phosphate metabolism (part 2 of 2)
Organism: Homo sapiens
318 reactions and 84 genes.

163. (No2)
   2.8607e-07 prot_O15327 [extracellular] + pmet_HMR_6570 [cytosol] → 1D-myo-inositol-3-phosphate [cytosol] + Pi [cytosol]
   Genes: INPP4B

164. (No2)
   9.6848e-07 prot_Q9BT40 [extracellular] + pmet_HMR_6565 [cytosol] → 1D-myo-inositol-1,3,4-trisphosphate [cytosol] + Pi [cytosol]
   Genes: INPP5K

165. (No2)
   pmet_HMR_6563 [cytosol] + 0.00025253 prot_P23677 [extracellular] → 1D-myo-inositol-1,3,4,5-tetrakisphosphate [cytosol] + ADP [cytosol] + H+ [cytosol]
   Genes: ITPKA

166. (No3)
   pmet_HMR_6563 [cytosol] + 0.00025253 prot_P27987 [extracellular] → 1D-myo-inositol-1,3,4,5-tetrakisphosphate [cytosol] + ADP [cytosol] + H+ [cytosol]
   Genes: ITPKB

167. (No2)
   3.2051e-07 prot_Q9BRC7 [extracellular] + pmet_HMR_6559 [cytosol] → 1,2-diacylglycerol-LD-PI pool [cytosol] + D-myo-inositol-1,4,5-trisphosphate [cytosol] + H+ [cytosol]
   Genes: PLCD4

168. (No3)
   3.2051e-07 prot_P19174 [extracellular] + pmet_HMR_6559 [cytosol] → 1,2-diacylglycerol-LD-PI pool [cytosol] + D-myo-inositol-1,4,5-trisphosphate [cytosol] + H+ [cytosol]
   Genes: PLCG1

169. (No4)
   3.2051e-07 prot_Q00722 [extracellular] + pmet_HMR_6559 [cytosol] → 1,2-diacylglycerol-LD-PI pool [cytosol] + D-myo-inositol-1,4,5-trisphosphate [cytosol] + H+ [cytosol]
   Genes: PLCB2

170. (No5)
   3.2051e-07 prot_Q9P212 [extracellular] + pmet_HMR_6559 [cytosol] → 1,2-diacylglycerol-LD-PI pool [cytosol] + D-myo-inositol-1,4,5-trisphosphate [cytosol] + H+ [cytosol]
   Genes: PLCE1

171. (No6)
   3.2051e-07 prot_Q01970 [extracellular] + pmet_HMR_6559 [cytosol] → 1,2-diacylglycerol-LD-PI pool [cytosol] + D-myo-inositol-1,4,5-trisphosphate [cytosol] + H+ [cytosol]
   Genes: PLCB3

172. (No7)
   3.2051e-07 prot_Q9UPR0 [extracellular] + pmet_HMR_6559 [cytosol] → 1,2-diacylglycerol-LD-PI pool [cytosol] + D-myo-inositol-1,4,5-trisphosphate [cytosol] + H+ [cytosol]
   Genes: PLCL2

173. (No8)
   3.2051e-07 prot_Q8N3E9 [extracellular] + pmet_HMR_6559 [cytosol] → 1,2-diacylglycerol-LD-PI pool [cytosol] + D-myo-inositol-1,4,5-trisphosphate [cytosol] + H+ [cytosol]
   Genes: PLCD3

174. (No9)
   3.2051e-07 prot_P51178 [extracellular] + pmet_HMR_6559 [cytosol] → 1,2-diacylglycerol-LD-PI pool [cytosol] + D-myo-inositol-1,4,5-trisphosphate [cytosol] + H+ [cytosol]
   Genes: PLCD1

175. (No10)
   3.2051e-07 prot_P16885 [extracellular] + pmet_HMR_6559 [cytosol] → 1,2-diacylglycerol-LD-PI pool [cytosol] + D-myo-inositol-1,4,5-trisphosphate [cytosol] + H+ [cytosol]
   Genes: ENSG00000197943

176. (No11)
   3.2051e-07 prot_Q0VAA5 [extracellular] + pmet_HMR_6559 [cytosol] → 1,2-diacylglycerol-LD-PI pool [cytosol] + D-myo-inositol-1,4,5-trisphosphate [cytosol] + H+ [cytosol]
   Genes: PLCXD2

177. (No2)
   0.00060106 prot_Q5T9C9 [extracellular] + pmet_HMR_6595 [cytosol] → ADP [cytosol] + H+ [cytosol] + phosphatidylinositol-3,4,5-trisphosphate [cytosol]
   Genes: PIP5KL1

178. (No3)
   0.00060106 prot_O60331 [extracellular] + pmet_HMR_6595 [cytosol] → ADP [cytosol] + H+ [cytosol] + phosphatidylinositol-3,4,5-trisphosphate [cytosol]
   Genes: PIP5K1C

179. (No2)
   pmet_HMR_6553 [cytosol] + 2.8607e-07 prot_Q86T03 [extracellular] → 1-phosphatidyl-1D-myo-inositol-5-phosphate [cytosol] + Pi [cytosol]
   Genes: PIP4P1

180. (No2)
   pmet_HMR_6551 [cytosol] + 0.00060106 prot_Q5T9C9 [extracellular] → ADP [cytosol] + H+ [cytosol] + phosphatidylinositol-4,5-bisphosphate [cytosol]
   Genes: PIP5KL1

181. (No3)
   pmet_HMR_6551 [cytosol] + 0.00060106 prot_O60331 [extracellular] → ADP [cytosol] + H+ [cytosol] + phosphatidylinositol-4,5-bisphosphate [cytosol]
   Genes: PIP5K1C

182. (arm)
   1-phosphatidyl-1D-myo-inositol-4-phosphate + H2O → pmet_HMR_8822  (cytosol)
   Genes: PLCB4 or PLCD4 or PLCG1 or PLCB2 or PLCE1 or PLCB3 or PLCL2 or PLCD3 or PLCD1 or ENSG00000197943 or PLCXD2

183. (No1)
   3.2051e-07 prot_Q15147 [extracellular] + pmet_HMR_8822 [cytosol] → 1,2-diacylglycerol-LD-PI pool [cytosol] + 1D-myo-inositol-1,4-bisphosphate [cytosol] + H+ [cytosol]
   Genes: PLCB4

184. (No2)
   3.2051e-07 prot_Q9BRC7 [extracellular] + pmet_HMR_8822 [cytosol] → 1,2-diacylglycerol-LD-PI pool [cytosol] + 1D-myo-inositol-1,4-bisphosphate [cytosol] + H+ [cytosol]
   Genes: PLCD4

185. (No3)
   3.2051e-07 prot_P19174 [extracellular] + pmet_HMR_8822 [cytosol] → 1,2-diacylglycerol-LD-PI pool [cytosol] + 1D-myo-inositol-1,4-bisphosphate [cytosol] + H+ [cytosol]
   Genes: PLCG1

186. (No4)
   3.2051e-07 prot_Q00722 [extracellular] + pmet_HMR_8822 [cytosol] → 1,2-diacylglycerol-LD-PI pool [cytosol] + 1D-myo-inositol-1,4-bisphosphate [cytosol] + H+ [cytosol]
   Genes: PLCB2

187. (No5)
   3.2051e-07 prot_Q9P212 [extracellular] + pmet_HMR_8822 [cytosol] → 1,2-diacylglycerol-LD-PI pool [cytosol] + 1D-myo-inositol-1,4-bisphosphate [cytosol] + H+ [cytosol]
   Genes: PLCE1

188. (No6)
   3.2051e-07 prot_Q01970 [extracellular] + pmet_HMR_8822 [cytosol] → 1,2-diacylglycerol-LD-PI pool [cytosol] + 1D-myo-inositol-1,4-bisphosphate [cytosol] + H+ [cytosol]
   Genes: PLCB3

189. (No7)
   3.2051e-07 prot_Q9UPR0 [extracellular] + pmet_HMR_8822 [cytosol] → 1,2-diacylglycerol-LD-PI pool [cytosol] + 1D-myo-inositol-1,4-bisphosphate [cytosol] + H+ [cytosol]
   Genes: PLCL2

190. (No8)
   3.2051e-07 prot_Q8N3E9 [extracellular] + pmet_HMR_8822 [cytosol] → 1,2-diacylglycerol-LD-PI pool [cytosol] + 1D-myo-inositol-1,4-bisphosphate [cytosol] + H+ [cytosol]
   Genes: PLCD3

191. (No9)
   3.2051e-07 prot_P51178 [extracellular] + pmet_HMR_8822 [cytosol] → 1,2-diacylglycerol-LD-PI pool [cytosol] + 1D-myo-inositol-1,4-bisphosphate [cytosol] + H+ [cytosol]
   Genes: PLCD1

192. (No10)
   3.2051e-07 prot_P16885 [extracellular] + pmet_HMR_8822 [cytosol] → 1,2-diacylglycerol-LD-PI pool [cytosol] + 1D-myo-inositol-1,4-bisphosphate [cytosol] + H+ [cytosol]
   Genes: ENSG00000197943

193. (No11)
   3.2051e-07 prot_Q0VAA5 [extracellular] + pmet_HMR_8822 [cytosol] → 1,2-diacylglycerol-LD-PI pool [cytosol] + 1D-myo-inositol-1,4-bisphosphate [cytosol] + H+ [cytosol]
   Genes: PLCXD2

194. (No2)
   0.00060106 prot_Q5T9C9 [extracellular] + pmet_HMR_8813 [cytosol] → 1-phosphatidyl-1D-myo-inositol-3,4-bisphosphate [cytosol] + ADP [cytosol] + H+ [cytosol]
   Genes: PIP5KL1

195. (No3)
   0.00060106 prot_O60331 [extracellular] + pmet_HMR_8813 [cytosol] → 1-phosphatidyl-1D-myo-inositol-3,4-bisphosphate [cytosol] + ADP [cytosol] + H+ [cytosol]
   Genes: PIP5K1C

196. (arm)
   1-phosphatidyl-1D-myo-inositol-3-phosphate + ATP → pmet_HMR_8815  (cytosol)
   Genes: PIP5K1A or PIP5KL1 or PIP5K1C

197. (No1)
   0.00060106 prot_Q99755 [extracellular] + pmet_HMR_8815 [cytosol] → ADP [cytosol] + H+ [cytosol] + phosphatidylinositol-3,5-bisphosphate [cytosol]
   Genes: PIP5K1A

198. (No2)
   0.00060106 prot_Q5T9C9 [extracellular] + pmet_HMR_8815 [cytosol] → ADP [cytosol] + H+ [cytosol] + phosphatidylinositol-3,5-bisphosphate [cytosol]
   Genes: PIP5KL1

199. (No3)
   0.00060106 prot_O60331 [extracellular] + pmet_HMR_8815 [cytosol] → ADP [cytosol] + H+ [cytosol] + phosphatidylinositol-3,5-bisphosphate [cytosol]
   Genes: PIP5K1C

200. (No2)
   pmet_HMR_6545 [cytosol] + 2.8607e-07 prot_Q13613 [extracellular] → 1-phosphatidyl-1D-myo-inositol-3-phosphate [cytosol] + Pi [cytosol]
   Genes: MTMR1

201. (No3)
   pmet_HMR_6545 [cytosol] + 2.8607e-07 prot_Q13614 [extracellular] → 1-phosphatidyl-1D-myo-inositol-3-phosphate [cytosol] + Pi [cytosol]
   Genes: MTMR2

202. (No4)
   pmet_HMR_6545 [cytosol] + 2.8607e-07 prot_Q63HR2 [extracellular] → 1-phosphatidyl-1D-myo-inositol-3-phosphate [cytosol] + Pi [cytosol]
   Genes: TNS2

203. (No5)
   pmet_HMR_6545 [cytosol] + 2.8607e-07 prot_Q86UY8 [extracellular] → 1-phosphatidyl-1D-myo-inositol-3-phosphate [cytosol] + Pi [cytosol]
   Genes: NT5DC3

204. (No6)
   pmet_HMR_6545 [cytosol] + 2.8607e-07 prot_Q92562 [extracellular] → 1-phosphatidyl-1D-myo-inositol-3-phosphate [cytosol] + Pi [cytosol]
   Genes: FIG4

205. (No7)
   2.8607e-07 prot_Q8TCD5 [extracellular] + pmet_HMR_6545 [cytosol] → 1-phosphatidyl-1D-myo-inositol-3-phosphate [cytosol] + Pi [cytosol]
   Genes: NT5C

206. (No8)
   2.8607e-07 prot_Q9BX95 [extracellular] + pmet_HMR_6545 [cytosol] → 1-phosphatidyl-1D-myo-inositol-3-phosphate [cytosol] + Pi [cytosol]
   Genes: SGPP1

207. (No9)
   pmet_HMR_6545 [cytosol] + 2.8607e-07 prot_Q05D32 [extracellular] → 1-phosphatidyl-1D-myo-inositol-3-phosphate [cytosol] + Pi [cytosol]
   Genes: CTDSPL2

208. (No10)
   pmet_HMR_6545 [cytosol] + 2.8607e-07 prot_Q9Y217 [extracellular] → 1-phosphatidyl-1D-myo-inositol-3-phosphate [cytosol] + Pi [cytosol]
   Genes: MTMR6

209. (No11)
   2.8607e-07 prot_O75319 [extracellular] + pmet_HMR_6545 [cytosol] → 1-phosphatidyl-1D-myo-inositol-3-phosphate [cytosol] + Pi [cytosol]
   Genes: DUSP11

210. (No12)
   2.8607e-07 prot_A2A3K4 [extracellular] + pmet_HMR_6545 [cytosol] → 1-phosphatidyl-1D-myo-inositol-3-phosphate [cytosol] + Pi [cytosol]
   Genes: PTPDC1

211. (No13)
   pmet_HMR_6545 [cytosol] + 2.8607e-07 prot_Q8NCE2 [extracellular] → 1-phosphatidyl-1D-myo-inositol-3-phosphate [cytosol] + Pi [cytosol]
   Genes: MTMR14

212. (No14)
   pmet_HMR_6545 [cytosol] + 2.8607e-07 prot_O15357 [extracellular] → 1-phosphatidyl-1D-myo-inositol-3-phosphate [cytosol] + Pi [cytosol]
   Genes: INPPL1

213. (No15)
   pmet_HMR_6545 [cytosol] + 0.00019841 prot_Q10713 [extracellular] → 1-phosphatidyl-1D-myo-inositol-3-phosphate [cytosol] + Pi [cytosol]
   Genes: PMPCA

214. (No16)
   pmet_HMR_6545 [cytosol] + 1.712e-05 prot_Q9Y2H2 [extracellular] → 1-phosphatidyl-1D-myo-inositol-3-phosphate [cytosol] + Pi [cytosol]
   Genes: INPP5F

215. (No17)
   2.8607e-07 prot_Q9NPB1 [extracellular] + pmet_HMR_6545 [cytosol] → 1-phosphatidyl-1D-myo-inositol-3-phosphate [cytosol] + Pi [cytosol]
   Genes: NT5M

216. (No18)
   pmet_HMR_6545 [cytosol] + 2.8607e-07 prot_Q8IY26 [extracellular] → 1-phosphatidyl-1D-myo-inositol-3-phosphate [cytosol] + Pi [cytosol]
   Genes: PLPP6

217. (No19)
   pmet_HMR_6545 [cytosol] + 2.8607e-07 prot_Q9NTJ5 [extracellular] → 1-phosphatidyl-1D-myo-inositol-3-phosphate [cytosol] + Pi [cytosol]
   Genes: SACM1L

218. (No20)
   pmet_HMR_6545 [cytosol] + 2.8607e-07 prot_Q86V88 [extracellular] → 1-phosphatidyl-1D-myo-inositol-3-phosphate [cytosol] + Pi [cytosol]
   Genes: MDP1

219. (No2)
   pmet_HMR_6549 [cytosol] + 2.8607e-07 prot_O15327 [extracellular] → 1-phosphatidyl-1D-myo-inositol-3-phosphate [cytosol] + Pi [cytosol]
   Genes: INPP4B

220. (No2)
   pmet_HMR_6552 [cytosol] + 0.00012816 prot_Q01968 [extracellular] → 1-phosphatidyl-1D-myo-inositol-4-phosphate [cytosol] + Pi [cytosol]
   Genes: OCRL

221. (No3)
   pmet_HMR_6552 [cytosol] + 0.00012816 prot_Q9NRR6 [extracellular] → 1-phosphatidyl-1D-myo-inositol-4-phosphate [cytosol] + Pi [cytosol]
   Genes: INPP5E

222. (No4)
   pmet_HMR_6552 [cytosol] + 0.00012816 prot_O43426 [extracellular] → 1-phosphatidyl-1D-myo-inositol-4-phosphate [cytosol] + Pi [cytosol]
   Genes: SYNJ1

223. (No5)
   pmet_HMR_6552 [cytosol] + 0.00012816 prot_P32019 [extracellular] → 1-phosphatidyl-1D-myo-inositol-4-phosphate [cytosol] + Pi [cytosol]
   Genes: INPP5B

224. (No2)
   pmet_HMR_6554 [cytosol] + 0.026455 prot_Q8TBX8 [extracellular] → ADP [cytosol] + H+ [cytosol] + phosphatidylinositol-4,5-bisphosphate [cytosol]
   Genes: PIP4K2C

225. (No3)
   pmet_HMR_6554 [cytosol] + 0.026455 prot_P78356 [extracellular] → ADP [cytosol] + H+ [cytosol] + phosphatidylinositol-4,5-bisphosphate [cytosol]
   Genes: PIP4K2B

226. (No2)
   0.00060106 prot_Q5T9C9 [extracellular] + pmet_HMR_6579 [cytosol] → 1-phosphatidyl-1D-myo-inositol-5-phosphate [cytosol] + ADP [cytosol] + H+ [cytosol]
   Genes: PIP5KL1

227. (No3)
   0.00060106 prot_O60331 [extracellular] + pmet_HMR_6579 [cytosol] → 1-phosphatidyl-1D-myo-inositol-5-phosphate [cytosol] + ADP [cytosol] + H+ [cytosol]
   Genes: PIP5K1C

228. (No2)
   2.8607e-07 prot_Q13613 [extracellular] + pmet_HMR_6547 [cytosol] → PI pool [cytosol] + Pi [cytosol]
   Genes: MTMR1

229. (No3)
   2.8607e-07 prot_Q13614 [extracellular] + pmet_HMR_6547 [cytosol] → PI pool [cytosol] + Pi [cytosol]
   Genes: MTMR2

230. (No4)
   2.8607e-07 prot_Q63HR2 [extracellular] + pmet_HMR_6547 [cytosol] → PI pool [cytosol] + Pi [cytosol]
   Genes: TNS2

231. (No5)
   2.8607e-07 prot_Q86UY8 [extracellular] + pmet_HMR_6547 [cytosol] → PI pool [cytosol] + Pi [cytosol]
   Genes: NT5DC3

232. (No6)
   2.8607e-07 prot_Q92562 [extracellular] + pmet_HMR_6547 [cytosol] → PI pool [cytosol] + Pi [cytosol]
   Genes: FIG4

233. (No7)
   2.8607e-07 prot_Q8TCD5 [extracellular] + pmet_HMR_6547 [cytosol] → PI pool [cytosol] + Pi [cytosol]
   Genes: NT5C

234. (No8)
   2.8607e-07 prot_Q9BX95 [extracellular] + pmet_HMR_6547 [cytosol] → PI pool [cytosol] + Pi [cytosol]
   Genes: SGPP1

235. (No9)
   2.8607e-07 prot_Q05D32 [extracellular] + pmet_HMR_6547 [cytosol] → PI pool [cytosol] + Pi [cytosol]
   Genes: CTDSPL2

236. (No10)
   2.8607e-07 prot_Q9Y217 [extracellular] + pmet_HMR_6547 [cytosol] → PI pool [cytosol] + Pi [cytosol]
   Genes: MTMR6

237. (No11)
   2.8607e-07 prot_O75319 [extracellular] + pmet_HMR_6547 [cytosol] → PI pool [cytosol] + Pi [cytosol]
   Genes: DUSP11

238. (No12)
   2.8607e-07 prot_A2A3K4 [extracellular] + pmet_HMR_6547 [cytosol] → PI pool [cytosol] + Pi [cytosol]
   Genes: PTPDC1

239. (No13)
   2.8607e-07 prot_Q8NCE2 [extracellular] + pmet_HMR_6547 [cytosol] → PI pool [cytosol] + Pi [cytosol]
   Genes: MTMR14

240. (No14)
   2.8607e-07 prot_O15357 [extracellular] + pmet_HMR_6547 [cytosol] → PI pool [cytosol] + Pi [cytosol]
   Genes: INPPL1

241. (No15)
   0.00019841 prot_Q10713 [extracellular] + pmet_HMR_6547 [cytosol] → PI pool [cytosol] + Pi [cytosol]
   Genes: PMPCA

242. (No16)
   1.712e-05 prot_Q9Y2H2 [extracellular] + pmet_HMR_6547 [cytosol] → PI pool [cytosol] + Pi [cytosol]
   Genes: INPP5F

243. (No17)
   2.8607e-07 prot_Q9NPB1 [extracellular] + pmet_HMR_6547 [cytosol] → PI pool [cytosol] + Pi [cytosol]
   Genes: NT5M

244. (No18)
   2.8607e-07 prot_Q8IY26 [extracellular] + pmet_HMR_6547 [cytosol] → PI pool [cytosol] + Pi [cytosol]
   Genes: PLPP6

245. (No19)
   2.8607e-07 prot_Q9NTJ5 [extracellular] + pmet_HMR_6547 [cytosol] → PI pool [cytosol] + Pi [cytosol]
   Genes: SACM1L

246. (No20)
   2.8607e-07 prot_Q86V88 [extracellular] + pmet_HMR_6547 [cytosol] → PI pool [cytosol] + Pi [cytosol]
   Genes: MDP1

247. (No2)
   pmet_HMR_6546 [cytosol] + 0.00010028 prot_Q9UBF8 [extracellular] → 1-phosphatidyl-1D-myo-inositol-4-phosphate [cytosol] + ADP [cytosol] + H+ [cytosol]
   Genes: PI4KB

248. (No3)
   pmet_HMR_6546 [cytosol] + 0.00010028 prot_Q9BTU6 [extracellular] → 1-phosphatidyl-1D-myo-inositol-4-phosphate [cytosol] + ADP [cytosol] + H+ [cytosol]
   Genes: PI4K2A

249. (No4)
   pmet_HMR_6546 [cytosol] + 0.00010028 prot_P42356 [extracellular] → 1-phosphatidyl-1D-myo-inositol-4-phosphate [cytosol] + ADP [cytosol] + H+ [cytosol]
   Genes: PI4KA

250. (No2)
   pmet_HMR_6543 [cytosol] + 2.8607e-07 prot_Q13496 [extracellular] → PI pool [cytosol] + Pi [cytosol]
   Genes: MTM1

251. (arm)
   ATP + PI pool → pmet_HMR_6580  (Golgi apparatus)
   Genes: PIP5K1A or PIP5KL1 or PIP5K1C

252. (No1)
   0.00060106 prot_Q99755 [extracellular] + pmet_HMR_6580 [Golgi apparatus] → 1-phosphatidyl-1D-myo-inositol-5-phosphate [Golgi apparatus] + ADP [Golgi apparatus] + H+ [Golgi apparatus]
   Genes: PIP5K1A

253. (No1)
   1-phosphatidyl-1D-myo-inositol-5-phosphate [Golgi apparatus] + H2O [Golgi apparatus] + 1.0767e-06 prot_P60484 [extracellular] → PI pool [Golgi apparatus] + Pi [Golgi apparatus]
   Genes: PTEN

254. (No2)
   0.00060106 prot_Q5T9C9 [extracellular] + pmet_HMR_6580 [Golgi apparatus] → 1-phosphatidyl-1D-myo-inositol-5-phosphate [Golgi apparatus] + ADP [Golgi apparatus] + H+ [Golgi apparatus]
   Genes: PIP5KL1

255. (No3)
   0.00060106 prot_O60331 [extracellular] + pmet_HMR_6580 [Golgi apparatus] → 1-phosphatidyl-1D-myo-inositol-5-phosphate [Golgi apparatus] + ADP [Golgi apparatus] + H+ [Golgi apparatus]
   Genes: PIP5K1C

256. (arm)
   ATP + PI pool → pmet_HMR_6581  (endoplasmic reticulum)
   Genes: PIP5K1A or PIP5KL1 or PIP5K1C

257. (No1)
   0.00060106 prot_Q99755 [extracellular] + pmet_HMR_6581 [endoplasmic reticulum] → 1-phosphatidyl-1D-myo-inositol-5-phosphate [endoplasmic reticulum] + ADP [endoplasmic reticulum] + H+ [endoplasmic reticulum]
   Genes: PIP5K1A

258. (No1)
   1-phosphatidyl-1D-myo-inositol-5-phosphate [endoplasmic reticulum] + H2O [endoplasmic reticulum] + 1.0767e-06 prot_P60484 [extracellular] → PI pool [endoplasmic reticulum] + Pi [endoplasmic reticulum]
   Genes: PTEN

259. (No2)
   0.00060106 prot_Q5T9C9 [extracellular] + pmet_HMR_6581 [endoplasmic reticulum] → 1-phosphatidyl-1D-myo-inositol-5-phosphate [endoplasmic reticulum] + ADP [endoplasmic reticulum] + H+ [endoplasmic reticulum]
   Genes: PIP5KL1

260. (No3)
   0.00060106 prot_O60331 [extracellular] + pmet_HMR_6581 [endoplasmic reticulum] → 1-phosphatidyl-1D-myo-inositol-5-phosphate [endoplasmic reticulum] + ADP [endoplasmic reticulum] + H+ [endoplasmic reticulum]
   Genes: PIP5K1C

261. (No1)
   1D-myo-inositol-1,3,4,5-tetrakisphosphate [nucleus] + ATP [nucleus] + 0.00014119 prot_Q8NFU5 [extracellular] → 1D-myo-inositol-1,3,4,5,6-pentakisphosphate [nucleus] + ADP [nucleus] + H+ [nucleus]
   Genes: IPMK

262. (No1)
   1D-myo-inositol-1,4,5,6-tetrakisphosphate [nucleus] + ATP [nucleus] + 0.00014119 prot_Q8NFU5 [extracellular] → 1D-myo-inositol-1,3,4,5,6-pentakisphosphate [nucleus] + ADP [nucleus] + H+ [nucleus]
   Genes: IPMK

263. (No1)
   ATP [nucleus] + D-myo-inositol-1,4,5-trisphosphate [nucleus] + 0.00014119 prot_Q8NFU5 [extracellular] → 1D-myo-inositol-1,4,5,6-tetrakisphosphate [nucleus] + ADP [nucleus] + H+ [nucleus]
   Genes: IPMK

264. (No1)
   ATP [nucleus] + D-myo-inositol-1,4,5-trisphosphate [nucleus] + 0.00014119 prot_Q8NFU5 [extracellular] → 1D-myo-inositol-1,3,4,5-tetrakisphosphate [nucleus] + ADP [nucleus] + H+ [nucleus]
   Genes: IPMK

265. (No1)
   H2O [nucleus] + phosphatidylinositol-3,4,5-trisphosphate [nucleus] + 1.0767e-06 prot_P60484 [extracellular] → phosphatidylinositol-4,5-bisphosphate [nucleus] + Pi [nucleus]
   Genes: PTEN

266. (arm)
   ATP + phosphatidylinositol-4,5-bisphosphate → pmet_HMR_8816  (nucleus)
   Genes: PIK3CB or PIK3CA or PIK3CD

267. (No1)
   7.7809e-07 prot_P42338 [extracellular] + pmet_HMR_8816 [nucleus] → ADP [nucleus] + H+ [nucleus] + phosphatidylinositol-3,4,5-trisphosphate [nucleus]
   Genes: PIK3CB

268. (No1)
   H2O [nucleus] + phosphatidylinositol-3,4,5-trisphosphate [nucleus] + 2.8607e-07 prot_O15357 [extracellular] → 1-phosphatidyl-1D-myo-inositol-3,4-bisphosphate [nucleus] + Pi [nucleus]
   Genes: INPPL1

269. (No1)
   1-phosphatidyl-1D-myo-inositol-3,4-bisphosphate [nucleus] + H2O [nucleus] + 2.8607e-07 prot_Q13496 [extracellular] → 1-phosphatidyl-1D-myo-inositol-4-phosphate [nucleus] + Pi [nucleus]
   Genes: MTM1

270. (No1)
   1-phosphatidyl-1D-myo-inositol-4-phosphate [nucleus] + ATP [nucleus] + 7.7809e-07 prot_O00443 [extracellular] + 7.7809e-07 prot_O00750 [extracellular] → 1-phosphatidyl-1D-myo-inositol-3,4-bisphosphate [nucleus] + ADP [nucleus] + H+ [nucleus]
   Genes: PIK3C2A and PIK3C2B

271. (arm)
   1-phosphatidyl-1D-myo-inositol-3,4-bisphosphate + H2O → pmet_HMR_8810  (nucleus)
   Genes: INPP4A or INPP4B

272. (No1)
   2.8607e-07 prot_Q96PE3 [extracellular] + pmet_HMR_8810 [nucleus] → 1-phosphatidyl-1D-myo-inositol-3-phosphate [nucleus] + Pi [nucleus]
   Genes: INPP4A

273. (No1)
   1-phosphatidyl-1D-myo-inositol-3-phosphate [nucleus] + H2O [nucleus] + 2.8607e-07 prot_Q13496 [extracellular] → PI pool [nucleus] + Pi [nucleus]
   Genes: MTM1

274. (No1)
   ATP [nucleus] + PI pool [nucleus] + 0.015035 prot_Q8NEB9 [extracellular] → 1-phosphatidyl-1D-myo-inositol-3-phosphate [nucleus] + ADP [nucleus] + H+ [nucleus]
   Genes: PIK3C3

275. (arm)
   1-phosphatidyl-1D-myo-inositol-3-phosphate + ATP → pmet_HMR_8814  (nucleus)
   Genes: PIP5K1A or PIP5KL1 or PIP5K1C

276. (No1)
   0.00060106 prot_Q99755 [extracellular] + pmet_HMR_8814 [nucleus] → 1-phosphatidyl-1D-myo-inositol-3,4-bisphosphate [nucleus] + ADP [nucleus] + H+ [nucleus]
   Genes: PIP5K1A

277. (arm)
   1-phosphatidyl-1D-myo-inositol-3,4-bisphosphate + ATP → pmet_HMR_8811  (nucleus)
   Genes: PIP5K1A or PIP5KL1 or PIP5K1C

278. (No1)
   0.00060106 prot_Q99755 [extracellular] + pmet_HMR_8811 [nucleus] → ADP [nucleus] + H+ [nucleus] + phosphatidylinositol-3,4,5-trisphosphate [nucleus]
   Genes: PIP5K1A

279. (No2)
   0.00060106 prot_Q5T9C9 [extracellular] + pmet_HMR_8811 [nucleus] → ADP [nucleus] + H+ [nucleus] + phosphatidylinositol-3,4,5-trisphosphate [nucleus]
   Genes: PIP5KL1

280. (No3)
   0.00060106 prot_O60331 [extracellular] + pmet_HMR_8811 [nucleus] → ADP [nucleus] + H+ [nucleus] + phosphatidylinositol-3,4,5-trisphosphate [nucleus]
   Genes: PIP5K1C

281. (No2)
   0.00060106 prot_Q5T9C9 [extracellular] + pmet_HMR_8814 [nucleus] → 1-phosphatidyl-1D-myo-inositol-3,4-bisphosphate [nucleus] + ADP [nucleus] + H+ [nucleus]
   Genes: PIP5KL1

282. (No3)
   0.00060106 prot_O60331 [extracellular] + pmet_HMR_8814 [nucleus] → 1-phosphatidyl-1D-myo-inositol-3,4-bisphosphate [nucleus] + ADP [nucleus] + H+ [nucleus]
   Genes: PIP5K1C

283. (arm)
   ATP + PI pool → pmet_HMR_8830  (nucleus)
   Genes: PI4K2B or PI4KB or PI4K2A or PI4KA

284. (No1)
   0.00010028 prot_Q8TCG2 [extracellular] + pmet_HMR_8830 [nucleus] → 1-phosphatidyl-1D-myo-inositol-4-phosphate [nucleus] + ADP [nucleus] + H+ [nucleus]
   Genes: PI4K2B

285. (arm)
   1-phosphatidyl-1D-myo-inositol-4-phosphate + ATP → pmet_HMR_8821  (nucleus)
   Genes: PIP5K1A or PIP5KL1 or PIP5K1C

286. (No1)
   0.00060106 prot_Q99755 [extracellular] + pmet_HMR_8821 [nucleus] → ADP [nucleus] + H+ [nucleus] + phosphatidylinositol-4,5-bisphosphate [nucleus]
   Genes: PIP5K1A

287. (arm)
   H2O + phosphatidylinositol-4,5-bisphosphate → pmet_HMR_8817  (nucleus)
   Genes: SYNJ2 or OCRL or INPP5E or SYNJ1 or INPP5B

288. (No1)
   0.00012816 prot_O15056 [extracellular] + pmet_HMR_8817 [nucleus] → 1-phosphatidyl-1D-myo-inositol-4-phosphate [nucleus] + Pi [nucleus]
   Genes: SYNJ2

289. (No2)
   0.00012816 prot_Q01968 [extracellular] + pmet_HMR_8817 [nucleus] → 1-phosphatidyl-1D-myo-inositol-4-phosphate [nucleus] + Pi [nucleus]
   Genes: OCRL

290. (No3)
   0.00012816 prot_Q9NRR6 [extracellular] + pmet_HMR_8817 [nucleus] → 1-phosphatidyl-1D-myo-inositol-4-phosphate [nucleus] + Pi [nucleus]
   Genes: INPP5E

291. (No4)
   0.00012816 prot_O43426 [extracellular] + pmet_HMR_8817 [nucleus] → 1-phosphatidyl-1D-myo-inositol-4-phosphate [nucleus] + Pi [nucleus]
   Genes: SYNJ1

292. (No5)
   0.00012816 prot_P32019 [extracellular] + pmet_HMR_8817 [nucleus] → 1-phosphatidyl-1D-myo-inositol-4-phosphate [nucleus] + Pi [nucleus]
   Genes: INPP5B

293. (arm)
   H2O + phosphatidylinositol-4,5-bisphosphate → pmet_HMR_8818  (nucleus)
   Genes: PLCB4 or PLCD4 or PLCG1 or PLCB2 or PLCE1 or PLCB3 or PLCD3 or PLCD1 or ENSG00000197943

294. (No1)
   3.2051e-07 prot_Q15147 [extracellular] + pmet_HMR_8818 [nucleus] → D-myo-inositol-1,4,5-trisphosphate [nucleus] + H+ [nucleus] + 1,2-diacylglycerol-LD-PI pool [nucleus]
   Genes: PLCB4

295. (No2)
   3.2051e-07 prot_Q9BRC7 [extracellular] + pmet_HMR_8818 [nucleus] → D-myo-inositol-1,4,5-trisphosphate [nucleus] + H+ [nucleus] + 1,2-diacylglycerol-LD-PI pool [nucleus]
   Genes: PLCD4

296. (No3)
   3.2051e-07 prot_P19174 [extracellular] + pmet_HMR_8818 [nucleus] → D-myo-inositol-1,4,5-trisphosphate [nucleus] + H+ [nucleus] + 1,2-diacylglycerol-LD-PI pool [nucleus]
   Genes: PLCG1

297. (No4)
   3.2051e-07 prot_Q00722 [extracellular] + pmet_HMR_8818 [nucleus] → D-myo-inositol-1,4,5-trisphosphate [nucleus] + H+ [nucleus] + 1,2-diacylglycerol-LD-PI pool [nucleus]
   Genes: PLCB2

298. (No5)
   3.2051e-07 prot_Q9P212 [extracellular] + pmet_HMR_8818 [nucleus] → D-myo-inositol-1,4,5-trisphosphate [nucleus] + H+ [nucleus] + 1,2-diacylglycerol-LD-PI pool [nucleus]
   Genes: PLCE1

299. (No6)
   3.2051e-07 prot_Q01970 [extracellular] + pmet_HMR_8818 [nucleus] → D-myo-inositol-1,4,5-trisphosphate [nucleus] + H+ [nucleus] + 1,2-diacylglycerol-LD-PI pool [nucleus]
   Genes: PLCB3

300. (No7)
   3.2051e-07 prot_Q8N3E9 [extracellular] + pmet_HMR_8818 [nucleus] → D-myo-inositol-1,4,5-trisphosphate [nucleus] + H+ [nucleus] + 1,2-diacylglycerol-LD-PI pool [nucleus]
   Genes: PLCD3

301. (No8)
   3.2051e-07 prot_P51178 [extracellular] + pmet_HMR_8818 [nucleus] → D-myo-inositol-1,4,5-trisphosphate [nucleus] + H+ [nucleus] + 1,2-diacylglycerol-LD-PI pool [nucleus]
   Genes: PLCD1

302. (No9)
   3.2051e-07 prot_P16885 [extracellular] + pmet_HMR_8818 [nucleus] → D-myo-inositol-1,4,5-trisphosphate [nucleus] + H+ [nucleus] + 1,2-diacylglycerol-LD-PI pool [nucleus]
   Genes: ENSG00000197943

303. (No2)
   0.00060106 prot_Q5T9C9 [extracellular] + pmet_HMR_8821 [nucleus] → ADP [nucleus] + H+ [nucleus] + phosphatidylinositol-4,5-bisphosphate [nucleus]
   Genes: PIP5KL1

304. (No3)
   0.00060106 prot_O60331 [extracellular] + pmet_HMR_8821 [nucleus] → ADP [nucleus] + H+ [nucleus] + phosphatidylinositol-4,5-bisphosphate [nucleus]
   Genes: PIP5K1C

305. (No2)
   0.00010028 prot_Q9UBF8 [extracellular] + pmet_HMR_8830 [nucleus] → 1-phosphatidyl-1D-myo-inositol-4-phosphate [nucleus] + ADP [nucleus] + H+ [nucleus]
   Genes: PI4KB

306. (No3)
   0.00010028 prot_Q9BTU6 [extracellular] + pmet_HMR_8830 [nucleus] → 1-phosphatidyl-1D-myo-inositol-4-phosphate [nucleus] + ADP [nucleus] + H+ [nucleus]
   Genes: PI4K2A

307. (No4)
   0.00010028 prot_P42356 [extracellular] + pmet_HMR_8830 [nucleus] → 1-phosphatidyl-1D-myo-inositol-4-phosphate [nucleus] + ADP [nucleus] + H+ [nucleus]
   Genes: PI4KA

308. (arm)
   ATP + PI pool → pmet_HMR_8831  (nucleus)
   Genes: PIP5K1A or PIP5KL1 or PIP5K1C

309. (No1)
   0.00060106 prot_Q99755 [extracellular] + pmet_HMR_8831 [nucleus] → 1-phosphatidyl-1D-myo-inositol-5-phosphate [nucleus] + ADP [nucleus] + H+ [nucleus]
   Genes: PIP5K1A

310. (arm)
   1-phosphatidyl-1D-myo-inositol-5-phosphate + ATP → pmet_HMR_8826  (nucleus)
   Genes: PIP4K2A or PIP4K2C or PIP4K2B

311. (No1)
   0.026455 prot_P48426 [extracellular] + pmet_HMR_8826 [nucleus] → ADP [nucleus] + H+ [nucleus] + phosphatidylinositol-4,5-bisphosphate [nucleus]
   Genes: PIP4K2A

312. (No2)
   0.026455 prot_Q8TBX8 [extracellular] + pmet_HMR_8826 [nucleus] → ADP [nucleus] + H+ [nucleus] + phosphatidylinositol-4,5-bisphosphate [nucleus]
   Genes: PIP4K2C

313. (No3)
   0.026455 prot_P78356 [extracellular] + pmet_HMR_8826 [nucleus] → ADP [nucleus] + H+ [nucleus] + phosphatidylinositol-4,5-bisphosphate [nucleus]
   Genes: PIP4K2B

314. (No2)
   0.00060106 prot_Q5T9C9 [extracellular] + pmet_HMR_8831 [nucleus] → 1-phosphatidyl-1D-myo-inositol-5-phosphate [nucleus] + ADP [nucleus] + H+ [nucleus]
   Genes: PIP5KL1

315. (No3)
   0.00060106 prot_O60331 [extracellular] + pmet_HMR_8831 [nucleus] → 1-phosphatidyl-1D-myo-inositol-5-phosphate [nucleus] + ADP [nucleus] + H+ [nucleus]
   Genes: PIP5K1C

316. (No2)
   2.8607e-07 prot_O15327 [extracellular] + pmet_HMR_8810 [nucleus] → 1-phosphatidyl-1D-myo-inositol-3-phosphate [nucleus] + Pi [nucleus]
   Genes: INPP4B

317. (No2)
   1.7361 prot_P42336 [extracellular] + pmet_HMR_8816 [nucleus] → ADP [nucleus] + H+ [nucleus] + phosphatidylinositol-3,4,5-trisphosphate [nucleus]
   Genes: PIK3CA

318. (No3)
   7.7809e-07 prot_O00329 [extracellular] + pmet_HMR_8816 [nucleus] → ADP [nucleus] + H+ [nucleus] + phosphatidylinositol-3,4,5-trisphosphate [nucleus]
   Genes: PIK3CD